The Consensus Genome-Scale Metabolic Model of Yeast (hongzhonglu/digital_cell_course): Tyrosine metabolism
Organism: Saccharomyces cerevisiae S288C
9 reactions and 5 genes.

1. aldehyde dehydrogenase (tryptophol, NAD) (r_0186), EC 1.1.1.-, 1.1.1.1, 1.1.1.284
   H+ + indol-3-ylacetaldehyde + NADH => NAD + tryptophol  (cytoplasm)
   Genes: ADH5 [YBR145W] or SFA1 [YDL168W] or ADH1 [YOL086C]
   Evidence: PMID 12702265

2. formaldehyde dehydrogenase (r_0443), EC 1.1.1.-, 1.1.1.1, 1.1.1.284
   formaldehyde + glutathione + NAD => H+ + NADH + S-formylglutathione  (cytoplasm)
   Genes: SFA1 [YDL168W]

3. tyrosine transaminase (r_1063), EC 2.6.1.39, 2.6.1.57
   3-(4-hydroxyphenyl)pyruvate + L-glutamate <=> 2-oxoglutarate + L-tyrosine  (cytoplasm)
   Genes: ARO8 [YGL202W]
   Evidence: PMID 9491082, 9491083

4. tyrosine transaminase (r_1065), EC 2.6.1.1
   3-(4-hydroxyphenyl)pyruvate + L-glutamate => 2-oxoglutarate + L-tyrosine  (peroxisome)
   Genes: AAT2 [YLR027C]

5. acid phosphatase / phosphotransferase (r_4368)
   H2O + O(4)-phospho-L-tyrosine => L-tyrosine + phosphate  (cytoplasm)
   Note: added after the Biolog update (PR #149); rhea:30863;O(4)-phospho-L-tyrosine_P Source

6. 4-Hydroxyphenylpyruvate:oxygen oxidoreductase (hydroxylating,decarboxylating) (r_4485), EC 1.13.11.27
   3-(4-hydroxyphenyl)pyruvate + oxygen => CO2 + homogentisate  (cytoplasm)
   Note: added after the Biolog update (PR #149); rhea:16189;L-tyrosine_N Source

7. Homogentisate:oxygen 1,2-oxidoreductase (decyclizing) (r_4486), EC 1.13.11.5
   oxygen + homogentisate => H+ + 4-maleylacetoacetate  (cytoplasm)
   Note: added after the Biolog update (PR #149); rhea:15449;L-tyrosine_N Source

8. 4-Maleylacetoacetate cis-trans-isomerase (r_4487), EC 5.2.1.2
   4-maleylacetoacetate => 4-fumarylacetoacetate  (cytoplasm)
   Note: added after the Biolog update (PR #149); rhea:14817;L-tyrosine_N Source

9. 4-fumarylacetoacetate fumarylhydrolase (r_4488), EC 3.7.1.2
   H2O + 4-fumarylacetoacetate => fumarate + H+ + acetoacetate  (cytoplasm)
   Note: added after the Biolog update (PR #149); rhea:10244;L-tyrosine_N Source

Genes: ADH5, SFA1, ADH1, ARO8, AAT2